TCA cycle V (2-oxoglutarate synthase) in an organism or community that the file does not name
Subsystem of F_prausnitzii_A2165 (cumbof/muODE), a genome-scale metabolic model of an organism or community that the file does not name. It holds 23 reactions and 2 genes.

- NAD + L-Malate ⇌ H+ + NADH + Oxaloacetate in the cytosol. (S)-malate:NAD+ oxidoreductase (EC 1.1.1.37), no gene assigned.
- Citrate ⇌ Isocitrate in the cytosol. citrate hydroxymutase (EC 4.2.1.3), encoded by CP022479_1_499.
- NADP + Isocitrate → CO2 + NADPH + 2-Oxoglutarate in the cytosol. Isocitrate:NADP+ oxidoreductase (decarboxylating) (EC 1.1.1.42), encoded by CP022479_1_1475.
- NADP + Isocitrate ⇌ H+ + NADPH + Oxalosuccinate in the cytosol. Isocitrate:NADP+ oxidoreductase (decarboxylating) (EC 1.1.1.42), encoded by CP022479_1_1475.
- H+ + Oxalosuccinate → CO2 + 2-Oxoglutarate in the cytosol. oxalosuccinate carboxy-lyase (2-oxoglutarate-forming) (EC 1.1.1.42), encoded by CP022479_1_1475.
- NADP + D-threo-Isocitric acid ⇌ H+ + NADPH + Oxalosuccinate in the cytosol. Isocitrate:NADP+ oxidoreductase (EC 1.1.1.42), encoded by CP022479_1_1475.
- NADP + D-erythro-Isocitric acid ⇌ H+ + NADPH + Oxalosuccinate in the cytosol. Isocitrate:NADP+ oxidoreductase (EC 1.1.1.42), encoded by CP022479_1_1475.
- Isocitrate ⇌ H2O + cis-Aconitate in the cytosol. isocitrate hydro-lyase (cis-aconitate-forming) (EC 4.2.1.3), encoded by CP022479_1_499.
- Citrate ⇌ H2O + cis-Aconitate in the cytosol. citrate hydro-lyase (cis-aconitate-forming) (EC 4.2.1.3), encoded by CP022479_1_499.
- D-threo-Isocitric acid ⇌ H2O + cis-Aconitate in the cytosol. isocitrate hydro-lyase (cis-aconitate-forming) (EC 4.2.1.3), encoded by CP022479_1_499.
- D-erythro-Isocitric acid ⇌ H2O + cis-Aconitate in the cytosol. isocitrate hydro-lyase (cis-aconitate-forming) (EC 4.2.1.3), encoded by CP022479_1_499.
- NAD + 3-(3,5-Diiodo-4-hydroxyphenyl)lactate ⇌ H+ + NADH + 3,5-Diiodo-4-hydroxyphenylpyruvate in the cytosol. 3-(3,5-Diiodo-4-hydroxyphenyl)lactate:NAD+ oxidoreductase (EC 1.1.1.37), no gene assigned.
- Citrate ⇌ D-threo-Isocitric acid in the cytosol. citrate hydroxymutase (EC 4.2.1.3), encoded by CP022479_1_499.
- NADP + D-threo-Isocitric acid → CO2 + NADPH + 2-Oxoglutarate in the cytosol. Isocitrate:NADP+ oxidoreductase (decarboxylating) (EC 1.1.1.42), encoded by CP022479_1_1475.
- Citrate ⇌ D-erythro-Isocitric acid in the cytosol. citrate hydroxymutase (EC 4.2.1.3), encoded by CP022479_1_499.
- NADP + D-erythro-Isocitric acid → CO2 + NADPH + 2-Oxoglutarate in the cytosol. Isocitrate:NADP+ oxidoreductase (decarboxylating) (EC 1.1.1.42), encoded by CP022479_1_1475.
- Fumarate + Menaquinol 8 → Succinate + Menaquinone 8 in the cytosol. fumarate reductase (EC 1.3.5.1), no gene assigned.
- Succinate + Ubiquinone-8 → Fumarate + Ubiquinol-8 in the cytosol. fumarate reductase complex (i.e. FRD, involved in anaerobic respiration, repressed in aerobic respiration) (EC 1.3.5.1), no gene assigned.
- Fumarate + 2-Demethylmenaquinol 8 → Succinate + 2-Demethylmenaquinone 8 in the cytosol. fumarate reductase (EC 1.3.5.1), no gene assigned.
- Succinate + Ubiquinone-6 → Fumarate + Ubiquinol-6 in the cytosol. Succinic dehydrogenase (EC 1.3.5.1), no gene assigned.
- Fumarate + Menaquinol6 → Succinate + Menaquinone6 in the cytosol. fumarate reductase (EC 1.3.5.1), no gene assigned.
- Fumarate [cytosol] + mql7 [extracellular space] ⇌ Succinate [cytosol] + Menaquinone 7 [extracellular space]. succinate dehydrogenase (menaquinol 7:0 proton) (EC 1.3.5.1), no gene assigned.
- Fumarate [cytosol] + methymenaquinol 7 [extracellular space] → Succinate [cytosol] + methylmenaquinone 7 [extracellular space]. succinate dehydrogenase (methylmenaquinol 7: 0proton) (EC 1.3.5.1), no gene assigned.